One subsystem of 161.90 (emmamglass/Bacterial_Pathogens_GENRE_Database), a genome-scale metabolic model of Treponema pallidum subsp. pallidum: 8 reactions and 9 genes.
The model file names no subsystems; reactions are grouped by the subsystem or pathway that their identifiers have in BiGG, VMH, KEGG or MetaCyc, so a group may be only a fragment of its pathway.
Gene identifiers with a prefix, such as tpu:TPADAL_0601, appear to be sequence matches in KEGG and can belong to other species.

- 2-C-methyl-D-erythritol4-phosphate + NADP <-> NADPH + H+ + 1-deoxy-D-xylulose5-phosphate in the cytosol. 1-Deoxy-D-xylulose-5-phosphate isomeroreductase (EC 1.1.1.267), encoded by tpu:TPADAL_0601.
- 2-C-methyl-D-erythritol2-4-cyclodiphosphate + 2 H+ + 2 Reducedferredoxin <-> H2O + 1-Hydroxy-2-methyl-2-butenyl 4-diphosphate + 2 Oxidizedferredoxin in the cytosol. (E)-4-hydroxy-3-methylbut-2-en-1-yl-diphosphate:oxidized ferredoxin (EC 1.17.7.1), encoded by tpu:TPADAL_0446 or azz:DEW08_08080.
- 1-Hydroxy-2-methyl-2-butenyl 4-diphosphate + NADH + H+ -> DMAPP + H2O + NAD in the cytosol. (E)-4-hydroxy-3-methylbut-2-en-1-yl diphosphate reductase (EC 1.17.1.2), encoded by sth:STH1670 or tpas:TPSea814_000547.
- NADPH + H+ + 1-Hydroxy-2-methyl-2-butenyl 4-diphosphate -> Isopentenyldiphosphate + H2O + NADP in the cytosol. (E)-4-hydroxy-3-methylbut-2-en-1-yl diphosphate reductase (EC 1.17.1.2), encoded by sth:STH1670 or tpas:TPSea814_000547.
- Farnesyldiphosphate + 4 Isopentenyldiphosphate -> all-trans-Heptaprenyl diphosphate + 4 PPi + 4 H+ in the cytosol. Heppp Synthase (EC 2.5.1.30), encoded by sfc:Spiaf_1983.
- trans,trans,cis-Geranylgeranyl diphosphate + 7 Isopentenyldiphosphate -> 7 PPi + 7 H+ + Bactoprenyl diphosphate in the cytosol. Di-Trans,Poly-Cis-Decaprenyl-Diphosphate:Isopentenyl-Diphosphate (EC 2.5.1.31), encoded by tpa:TP_0603.
- 5 Isopentenyldiphosphate + Farnesyldiphosphate -> Farnesylfarnesylgeraniol + 5 PPi + 5 H+ in the cytosol. (2E,6E)-Farnesyl-Diphosphate:Isopentenyl-Diphosphate Farnesyltranstransferase (Adding 5 Isopentenyl Units) (EC 2.5.1.90), encoded by tpu:TPADAL_0683.
- 4--cytidine5-diphospho-2-C-methyl-D-erythritol + ATP <-> 2-phospho-4--cytidine5-diphospho-2-C-methyl-D-erythritol + ADP + H+ in the cytosol. Cdp-Me Kinase (EC 2.7.1.148), encoded by tpw:TPANIC_0371.

Subsystem: Terpenoid backbone biosynthesis